Histidine metabolism in an organism or community that the file does not name
Subsystem of TBepi2973_SEED_model (celawson87/reverseEcology), a genome-scale metabolic model of an organism or community that the file does not name. It holds 14 reactions and 16 genes.
The model file names no subsystems; reactions are grouped by the subsystem or pathway that their identifiers have in BiGG, VMH, KEGG or MetaCyc, so a group may be only a fragment of its pathway.

reaction | equation | compartment | EC | gene rule | PMID
L-Histidinol-phosphate phosphohydrolase | H2O + L-histidinol-phosphate -> L-Histidinol + H+ + Phosphate | cytosol_0 | 3.1.3.15 | TBepi2973_CDS_1252 | -
L-Histidinol:NAD+ oxidoreductase | L-Histidinol + NAD <-> L-Histidinal + H+ + NADH | cytosol_0 | 1.1.1.23 | TBepi2973_CDS_1988 | -
L-Histidinal:NAD+ oxidoreductase | L-Histidinal + H2O + NAD -> 2 H+ + L-Histidine + NADH | cytosol_0 | 1.1.1.23 | TBepi2973_CDS_1988 | -
L-Histidine ammonia-lyase | L-Histidine -> NH3 + Urocanate | cytosol_0 | 4.3.1.3 | TBepi2973_CDS_1969 | -
4,5-Dihydro-4-oxo-5-imidazolepropanoate hydro-lyase | 4-Imidazolone-5-propanoate <-> H2O + Urocanate | cytosol_0 | 4.2.1.49 | TBepi2973_CDS_1970 | -
Imidazole acetaldehyde:NAD+ oxidoreductase | Imidazole acetaldehyde + H2O + NAD -> 2 H+ + NADH + 4-Imidazoleacetate | cytosol_0 | 1.2.1.3 | TBepi2973_CDS_1816 or TBepi2973_CDS_1527 or TBepi2973_CDS_1126 or TBepi2973_CDS_1815 | -
4-imidazolone-5-propanoate amidohydrolase | H2O + 4-Imidazolone-5-propanoate -> N-Formimino-L-glutamate | cytosol_0 | 3.5.2.7 | TBepi2973_CDS_1971 | -
1-(5-Phospho-D-ribosyl)-ATP:pyrophosphate phosphoribosyl-transferase | ATP + PRPP -> PPi + Phosphoribosyl-ATP | cytosol_0 | 2.4.2.17 | TBepi2973_CDS_1987 | -
Phosphoribosyl-ATP pyrophosphohydrolase | H2O + Phosphoribosyl-ATP -> Phosphoribosyl-AMP + PPi | cytosol_0 | 3.6.1.31 | unknown gene and TBepi2973_CDS_1992 | -
1-(5-phospho-D-ribosyl)-AMP 1,6-hydrolase | H2O + Phosphoribosyl-AMP <-> phosphoribosylformiminoaicar-phosphate | cytosol_0 | 3.5.4.19 | unknown gene and TBepi2973_CDS_1992 | -
N-(5'-Phospho-D-ribosylformimino)-5-amino-1- | phosphoribosylformiminoaicar-phosphate <-> phosphoribulosylformimino-AICAR-phosphate | cytosol_0 | 5.3.1.16 | TBepi2973_CDS_1985 | -
Imidazole-glycerol-3-phosphate synthase | phosphoribulosylformimino-AICAR-phosphate + L-Glutamine -> H+ + AICAR + L-Glutamate + D-erythro-imidazol-glycerol-phosphate | cytosol_0 | 2.4.2.-, 4.1.3.-, 4.3.2.10 | TBepi2973_CDS_1991 and TBepi2973_CDS_1990 | -
N-Formimino-L-glutamate formiminohydrolase | Formamide + L-Glutamate -> N-Formimino-L-glutamate + H2O | cytosol_0 | 3.5.3.8 | TBepi2973_CDS_1968 | -
D-erythro-1-(Imidazol-4-yl)glycerol 3-phosphate hydro-lyase | D-erythro-imidazol-glycerol-phosphate -> imidazole acetol-phosphate + H2O | cytosol_0 | 4.2.1.19 | TBepi2973_CDS_1989 | -

Genes: TBepi2973_CDS_1252, TBepi2973_CDS_1816, TBepi2973_CDS_1527, TBepi2973_CDS_1126, TBepi2973_CDS_1815, TBepi2973_CDS_1992, TBepi2973_CDS_1985, TBepi2973_CDS_1971, TBepi2973_CDS_1988, TBepi2973_CDS_1989, TBepi2973_CDS_1968, TBepi2973_CDS_1970, TBepi2973_CDS_1969, TBepi2973_CDS_1987, TBepi2973_CDS_1991, TBepi2973_CDS_1990